Transport, extracellular in Homo sapiens (part 7 of 17)
Subsystem of ecModel (SysBioChalmers/EnzymeConstrained_humanModels), a genome-scale metabolic model of Homo sapiens. It holds 3225 reactions and 372 genes.
The model file names no subsystems; reactions are grouped by the subsystem or pathway that their identifiers have in BiGG, VMH, KEGG or MetaCyc, so a group may be only a fragment of its pathway.

1094. HMR_5711
   cysteine [extracellular] + methionine [cytosol] + Na+ [extracellular] => cysteine [cytosol] + methionine [extracellular] + Na+ [cytosol]
   Genes: SLC7A6

1095. HMR_5534
   cysteine [cytosol] + phenylalanine [extracellular] => cysteine [extracellular] + phenylalanine [cytosol]
   Genes: SLC7A5 or ABCA1

1096. HMR_5712
   cysteine [extracellular] + Na+ [extracellular] + tryptophan [cytosol] => cysteine [cytosol] + Na+ [cytosol] + tryptophan [extracellular]
   Genes: SLC7A6

1097. HMR_5542
   cysteine [cytosol] + tyrosine [extracellular] => cysteine [extracellular] + tyrosine [cytosol]
   Genes: SLC7A5

1098. HMR_5713
   cysteine [extracellular] + Na+ [extracellular] + phenylalanine [cytosol] => cysteine [cytosol] + Na+ [cytosol] + phenylalanine [extracellular]
   Genes: SLC7A6

1099. HMR_5551
   cysteine [cytosol] + proline [extracellular] => cysteine [extracellular] + proline [cytosol]
   Genes: SLC7A5

1100. HMR_5714
   cysteine [extracellular] + Na+ [extracellular] + tyrosine [cytosol] => cysteine [cytosol] + Na+ [cytosol] + tyrosine [extracellular]
   Genes: SLC7A6

1101. HMR_5553
   cysteine [cytosol] + valine [extracellular] => cysteine [extracellular] + valine [cytosol]
   Genes: SLC7A5

1102. HMR_5715
   cysteine [extracellular] + leucine [cytosol] + Na+ [extracellular] => cysteine [cytosol] + leucine [extracellular] + Na+ [cytosol]
   Genes: SLC7A6

1103. HMR_5554
   cysteine [cytosol] + threonine [extracellular] => cysteine [extracellular] + threonine [cytosol]
   Genes: SLC7A5

1104. HMR_5716
   cysteine [extracellular] + Na+ [extracellular] + proline [cytosol] => cysteine [cytosol] + Na+ [cytosol] + proline [extracellular]
   Genes: SLC7A6

1105. HMR_5555
   cysteine [cytosol] + homoserine [extracellular] => cysteine [extracellular] + homoserine [cytosol]
   Genes: SLC7A5

1106. HMR_5717
   asparagine [cytosol] + cysteine [extracellular] + Na+ [extracellular] => asparagine [extracellular] + cysteine [cytosol] + Na+ [cytosol]
   Genes: SLC7A6 or SLC1A5 or SLC1A4

1107. HMR_5884
   asparagine [extracellular] + Na+ [extracellular] + ornithine [cytosol] => asparagine [cytosol] + Na+ [cytosol] + ornithine [extracellular]
   Genes: SLC7A6

1108. HMR_5687
   asparagine [cytosol] + Na+ [extracellular] + phenylalanine [extracellular] => asparagine [extracellular] + Na+ [cytosol] + phenylalanine [cytosol]
   Genes: SLC7A6

1109. HMR_5885
   asparagine [extracellular] + histidine [cytosol] + Na+ [extracellular] => asparagine [cytosol] + histidine [extracellular] + Na+ [cytosol]
   Genes: SLC7A6

1110. HMR_5702
   asparagine [cytosol] + Na+ [extracellular] + tyrosine [extracellular] => asparagine [extracellular] + Na+ [cytosol] + tyrosine [cytosol]
   Genes: SLC7A6

1111. HMR_5886
   asparagine [extracellular] + citrulline [cytosol] + Na+ [extracellular] => asparagine [cytosol] + citrulline [extracellular] + Na+ [cytosol]
   Genes: SLC7A6

1112. HMR_5732
   asparagine [cytosol] + leucine [extracellular] + Na+ [extracellular] => asparagine [extracellular] + leucine [cytosol] + Na+ [cytosol]
   Genes: SLC7A6

1113. HMR_6382
   asparagine [extracellular] + H+ [cytosol] + Na+ [extracellular] => asparagine [cytosol] + H+ [extracellular] + Na+ [cytosol]
   Genes: SLC38A5 or SLC38A1 or SLC38A2 or SLC38A4

1114. HMR_5747
   asparagine [cytosol] + Na+ [extracellular] + proline [extracellular] => asparagine [extracellular] + Na+ [cytosol] + proline [cytosol]
   Genes: SLC7A6

1115. Amino Acid-Polyamine-Organocation (Apc) Tcdb:2.A.3.8.1 (r1653)
   asparagine [extracellular] + valine [cytosol] => asparagine [cytosol] + valine [extracellular]
   Genes: SLC7A5

1116. HMR_5778
   asparagine [cytosol] + Na+ [extracellular] + valine [extracellular] => asparagine [extracellular] + Na+ [cytosol] + valine [cytosol]
   Genes: SLC7A6

1117. Amino Acid-Polyamine-Organocation (Apc) Tcdb:2.A.3.8.1 (r1654)
   asparagine [extracellular] + threonine [cytosol] => asparagine [cytosol] + threonine [extracellular]
   Genes: SLC7A5

1118. HMR_5793
   asparagine [cytosol] + Na+ [extracellular] + threonine [extracellular] => asparagine [extracellular] + Na+ [cytosol] + threonine [cytosol]
   Genes: SLC7A6 or SLC1A5

1119. Amino Acid-Polyamine-Organocation (Apc) Tcdb:2.A.3.8.1 (r1655)
   asparagine [extracellular] + homoserine [cytosol] => asparagine [cytosol] + homoserine [extracellular]
   Genes: SLC7A5

1120. HMR_5808
   asparagine [cytosol] + homoserine [extracellular] + Na+ [extracellular] => asparagine [extracellular] + homoserine [cytosol] + Na+ [cytosol]
   Genes: SLC7A6

1121. Amino Acid-Polyamine-Organocation (Apc) Tcdb:2.A.3.8.1 (r1656)
   asparagine [extracellular] + isoleucine [cytosol] => asparagine [cytosol] + isoleucine [extracellular]
   Genes: SLC7A5

1122. HMR_5823
   asparagine [cytosol] + isoleucine [extracellular] + Na+ [extracellular] => asparagine [extracellular] + isoleucine [cytosol] + Na+ [cytosol]
   Genes: SLC7A6

1123. Transport of L-Asparagine by Atb0 Transporter (ASNATB0tc)
   asparagine [extracellular] + chloride [extracellular] + 2 Na+ [extracellular] => asparagine [cytosol] + chloride [cytosol] + 2 Na+ [cytosol]
   Genes: SLC6A14

1124. HMR_5918
   asparagine [cytosol] + lysine [extracellular] => asparagine [extracellular] + lysine [cytosol]
   Genes: SLC7A9 or SLC7A6 or SLC3A1

1125. Transport of L-Asparagine and L-Phenylalanine l by Lat2 (ASNPHELAT2tc)
   asparagine [extracellular] + phenylalanine [cytosol] => asparagine [cytosol] + phenylalanine [extracellular]
   Genes: SLC7A8 or SLC3A2

1126. HMR_5950
   asparagine [cytosol] + ornithine [extracellular] => asparagine [extracellular] + ornithine [cytosol]
   Genes: SLC7A9 or SLC7A6 or SLC3A1

1127. Asparagine Transport by B0At3 (ASNB0AT3tc)
   asparagine [extracellular] + chloride [extracellular] + Na+ [extracellular] => asparagine [cytosol] + chloride [cytosol] + Na+ [cytosol]
   Genes: SLC6A18 or CLTRN

1128. HMR_5966
   asparagine [cytosol] + histidine [extracellular] => asparagine [extracellular] + histidine [cytosol]
   Genes: SLC7A9 or SLC7A6 or SLC3A1

1129. (reversible) (HMR_5468_REV)
   asparagine [extracellular] + glycine [cytosol] => asparagine [cytosol] + glycine [extracellular]
   Genes: SLC7A5

1130. HMR_5982
   asparagine [cytosol] + citrulline [extracellular] => asparagine [extracellular] + citrulline [cytosol]
   Genes: SLC7A9 or SLC7A6 or SLC3A1

1131. (reversible) (HMR_5495_REV)
   asparagine [extracellular] + glutamine [cytosol] => asparagine [cytosol] + glutamine [extracellular]
   Genes: SLC7A5

1132. (reversible) (HMR_5482_REV)
   alanine [extracellular] + asparagine [cytosol] => alanine [cytosol] + asparagine [extracellular]
   Genes: SLC7A5

1133. (reversible) (HMR_5507_REV)
   asparagine [extracellular] + serine [cytosol] => asparagine [cytosol] + serine [extracellular]
   Genes: SLC7A5

1134. Amino Acid-Polyamine-Organocation (Apc) Tcdb:2.A.3.8.1 (reversible) (r1653_REV)
   asparagine [cytosol] + valine [extracellular] => asparagine [extracellular] + valine [cytosol]
   Genes: SLC7A5

1135. (reversible) (HMR_5518_REV)
   asparagine [extracellular] + methionine [cytosol] => asparagine [cytosol] + methionine [extracellular]
   Genes: SLC7A5

1136. Amino Acid-Polyamine-Organocation (Apc) Tcdb:2.A.3.8.1 (reversible) (r1654_REV)
   asparagine [cytosol] + threonine [extracellular] => asparagine [extracellular] + threonine [cytosol]
   Genes: SLC7A5

1137. (reversible) (HMR_5528_REV)
   asparagine [extracellular] + tryptophan [cytosol] => asparagine [cytosol] + tryptophan [extracellular]
   Genes: SLC7A5 or ABCA1

1138. Amino Acid-Polyamine-Organocation (Apc) Tcdb:2.A.3.8.1 (reversible) (r1655_REV)
   asparagine [cytosol] + homoserine [extracellular] => asparagine [extracellular] + homoserine [cytosol]
   Genes: SLC7A5

1139. (reversible) (HMR_5537_REV)
   asparagine [extracellular] + phenylalanine [cytosol] => asparagine [cytosol] + phenylalanine [extracellular]
   Genes: SLC7A5 or ABCA1

1140. Amino Acid-Polyamine-Organocation (Apc) Tcdb:2.A.3.8.1 (reversible) (r1656_REV)
   asparagine [cytosol] + isoleucine [extracellular] => asparagine [extracellular] + isoleucine [cytosol]
   Genes: SLC7A5

1141. (reversible) (HMR_5545_REV)
   asparagine [extracellular] + tyrosine [cytosol] => asparagine [cytosol] + tyrosine [extracellular]
   Genes: SLC7A5

1142. HMR_5318
   Na+ [extracellular] + tyrosine [extracellular] => Na+ [cytosol] + tyrosine [cytosol]
   Genes: SLC6A19

1143. HMR_5074
   tyrosine [cytosol] => tyrosine [extracellular]
   Genes: SLC7A2 or SLC7A8 or SLC7A5 or SLC16A10 or SLC36A1 or SLC7A1 or SLC43A1 or SLC7A7 or SLC7A3 or SLC43A2 or SLC3A2

1144. HMR_5464
   glycine [cytosol] + tyrosine [extracellular] => glycine [extracellular] + tyrosine [cytosol]
   Genes: SLC7A5

1145. HMR_5588
   glutamine [cytosol] + glycine [extracellular] + Na+ [extracellular] => glutamine [extracellular] + glycine [cytosol] + Na+ [cytosol]
   Genes: SLC7A6 or SLC7A5

1146. HMR_5625
   glutamine [extracellular] + leucine [cytosol] + Na+ [extracellular] => glutamine [cytosol] + leucine [extracellular] + Na+ [cytosol]
   Genes: SLC7A6 or SLC7A5

1147. HMR_5496
   glutamine [cytosol] + valine [extracellular] => glutamine [extracellular] + valine [cytosol]
   Genes: SLC7A5

1148. HMR_5626
   glutamine [extracellular] + Na+ [extracellular] + proline [cytosol] => glutamine [cytosol] + Na+ [cytosol] + proline [extracellular]
   Genes: SLC7A6 or SLC7A5

1149. HMR_5497
   glutamine [cytosol] + threonine [extracellular] => glutamine [extracellular] + threonine [cytosol]
   Genes: SLC7A5 or SLC7A10 or SLC3A2

1150. HMR_5628
   glutamine [extracellular] + Na+ [extracellular] + valine [cytosol] => glutamine [cytosol] + Na+ [cytosol] + valine [extracellular]
   Genes: SLC7A6 or SLC7A5

1151. HMR_5498
   glutamine [cytosol] + homoserine [extracellular] => glutamine [extracellular] + homoserine [cytosol]
   Genes: SLC7A5

1152. HMR_5629
   glutamine [extracellular] + Na+ [extracellular] + threonine [cytosol] => glutamine [cytosol] + Na+ [cytosol] + threonine [extracellular]
   Genes: SLC7A6 or SLC1A5

1153. HMR_5499
   glutamine [cytosol] + isoleucine [extracellular] => glutamine [extracellular] + isoleucine [cytosol]
   Genes: SLC7A5

1154. HMR_5630
   glutamine [extracellular] + homoserine [cytosol] + Na+ [extracellular] => glutamine [cytosol] + homoserine [extracellular] + Na+ [cytosol]
   Genes: SLC7A6 or SLC7A5

1155. HMR_5634
   glutamine [cytosol] + Na+ [extracellular] + serine [extracellular] => glutamine [extracellular] + Na+ [cytosol] + serine [cytosol]
   Genes: SLC7A6 or SLC1A5

1156. HMR_5631
   glutamine [extracellular] + isoleucine [cytosol] + Na+ [extracellular] => glutamine [cytosol] + isoleucine [extracellular] + Na+ [cytosol]
   Genes: SLC7A6 or SLC7A5

1157. HMR_5649
   glutamine [cytosol] + methionine [extracellular] + Na+ [extracellular] => glutamine [extracellular] + methionine [cytosol] + Na+ [cytosol]
   Genes: SLC7A6 or SLC7A5

1158. HMR_5837
   glutamine [extracellular] + lysine [cytosol] + Na+ [extracellular] => glutamine [cytosol] + lysine [extracellular] + Na+ [cytosol]
   Genes: SLC7A6

1159. HMR_5664
   glutamine [cytosol] + Na+ [extracellular] + tryptophan [extracellular] => glutamine [extracellular] + Na+ [cytosol] + tryptophan [cytosol]
   Genes: SLC7A6 or SLC7A5

1160. HMR_5839
   glutamine [extracellular] + Na+ [extracellular] + ornithine [cytosol] => glutamine [cytosol] + Na+ [cytosol] + ornithine [extracellular]
   Genes: SLC7A6

1161. HMR_5679
   glutamine [cytosol] + Na+ [extracellular] + phenylalanine [extracellular] => glutamine [extracellular] + Na+ [cytosol] + phenylalanine [cytosol]
   Genes: SLC7A6

1162. HMR_5840
   glutamine [extracellular] + histidine [cytosol] + Na+ [extracellular] => glutamine [cytosol] + histidine [extracellular] + Na+ [cytosol]
   Genes: SLC7A6

1163. HMR_5694
   glutamine [cytosol] + Na+ [extracellular] + tyrosine [extracellular] => glutamine [extracellular] + Na+ [cytosol] + tyrosine [cytosol]
   Genes: SLC7A6

1164. HMR_5841
   citrulline [cytosol] + glutamine [extracellular] + Na+ [extracellular] => citrulline [extracellular] + glutamine [cytosol] + Na+ [cytosol]
   Genes: SLC7A6

1165. HMR_5971
   citrulline [extracellular] + glycine [cytosol] => citrulline [cytosol] + glycine [extracellular]
   Genes: SLC7A9 or SLC7A6 or SLC3A1

1166. HMR_4849
   citrulline [cytosol] => citrulline [extracellular]
   Genes: SLC7A2

1167. HMR_5973
   citrulline [extracellular] + glutamine [cytosol] => citrulline [cytosol] + glutamine [extracellular]
   Genes: SLC7A9 or SLC7A6 or SLC3A1

1168. HMR_5581
   citrulline [cytosol] + lysine [extracellular] => citrulline [extracellular] + lysine [cytosol]
   Genes: SLC7A6 or SLC7A5

1169. HMR_5974
   citrulline [extracellular] + serine [cytosol] => citrulline [cytosol] + serine [extracellular]
   Genes: SLC7A9 or SLC7A6 or SLC3A1

1170. HMR_5586
   citrulline [cytosol] + histidine [extracellular] => citrulline [extracellular] + histidine [cytosol]
   Genes: SLC7A6 or SLC7A5

1171. HMR_5975
   citrulline [extracellular] + methionine [cytosol] => citrulline [cytosol] + methionine [extracellular]
   Genes: SLC7A9 or SLC7A6 or SLC3A1

1172. HMR_5831
   citrulline [cytosol] + glycine [extracellular] + Na+ [extracellular] => citrulline [extracellular] + glycine [cytosol] + Na+ [cytosol]
   Genes: SLC7A6

1173. HMR_5976
   citrulline [extracellular] + tryptophan [cytosol] => citrulline [cytosol] + tryptophan [extracellular]
   Genes: SLC7A9 or SLC7A6 or SLC3A1

1174. HMR_5846
   citrulline [cytosol] + Na+ [extracellular] + serine [extracellular] => citrulline [extracellular] + Na+ [cytosol] + serine [cytosol]
   Genes: SLC7A6

1175. HMR_5977
   citrulline [extracellular] + phenylalanine [cytosol] => citrulline [cytosol] + phenylalanine [extracellular]
   Genes: SLC7A9 or SLC7A6 or SLC3A1

1176. HMR_5851
   citrulline [cytosol] + methionine [extracellular] + Na+ [extracellular] => citrulline [extracellular] + methionine [cytosol] + Na+ [cytosol]
   Genes: SLC7A6

1177. HMR_5978
   citrulline [extracellular] + tyrosine [cytosol] => citrulline [cytosol] + tyrosine [extracellular]
   Genes: SLC7A9 or SLC7A6 or SLC3A1

1178. HMR_5856
   citrulline [cytosol] + Na+ [extracellular] + tryptophan [extracellular] => citrulline [extracellular] + Na+ [cytosol] + tryptophan [cytosol]
   Genes: SLC7A6

1179. HMR_5979
   citrulline [extracellular] + cysteine [cytosol] => citrulline [cytosol] + cysteine [extracellular]
   Genes: SLC7A9 or SLC7A6 or SLC3A1

1180. HMR_5861
   citrulline [cytosol] + Na+ [extracellular] + phenylalanine [extracellular] => citrulline [extracellular] + Na+ [cytosol] + phenylalanine [cytosol]
   Genes: SLC7A6

1181. HMR_5980
   citrulline [extracellular] + leucine [cytosol] => citrulline [cytosol] + leucine [extracellular]
   Genes: SLC7A9 or SLC7A6 or SLC3A1

1182. HMR_5866
   citrulline [cytosol] + Na+ [extracellular] + tyrosine [extracellular] => citrulline [extracellular] + Na+ [cytosol] + tyrosine [cytosol]
   Genes: SLC7A6

1183. HMR_5981
   citrulline [extracellular] + proline [cytosol] => citrulline [cytosol] + proline [extracellular]
   Genes: SLC7A9 or SLC7A6 or SLC3A1

1184. HMR_5871
   citrulline [cytosol] + cysteine [extracellular] + Na+ [extracellular] => citrulline [extracellular] + cysteine [cytosol] + Na+ [cytosol]
   Genes: SLC7A6

1185. HMR_5983
   citrulline [extracellular] + valine [cytosol] => citrulline [cytosol] + valine [extracellular]
   Genes: SLC7A9 or SLC7A6 or SLC3A1

1186. HMR_5876
   citrulline [cytosol] + leucine [extracellular] + Na+ [extracellular] => citrulline [extracellular] + leucine [cytosol] + Na+ [cytosol]
   Genes: SLC7A6

1187. HMR_5984
   citrulline [extracellular] + threonine [cytosol] => citrulline [cytosol] + threonine [extracellular]
   Genes: SLC7A9 or SLC7A6 or SLC3A1

1188. HMR_5881
   citrulline [cytosol] + Na+ [extracellular] + proline [extracellular] => citrulline [extracellular] + Na+ [cytosol] + proline [cytosol]
   Genes: SLC7A6

1189. HMR_5985
   citrulline [extracellular] + homoserine [cytosol] => citrulline [cytosol] + homoserine [extracellular]
   Genes: SLC7A9 or SLC7A6 or SLC3A1

1190. HMR_5891
   citrulline [cytosol] + Na+ [extracellular] + valine [extracellular] => citrulline [extracellular] + Na+ [cytosol] + valine [cytosol]
   Genes: SLC7A6

1191. HMR_5986
   citrulline [extracellular] + isoleucine [cytosol] => citrulline [cytosol] + isoleucine [extracellular]
   Genes: SLC7A9 or SLC7A6 or SLC3A1

1192. HMR_5896
   citrulline [cytosol] + Na+ [extracellular] + threonine [extracellular] => citrulline [extracellular] + Na+ [cytosol] + threonine [cytosol]
   Genes: SLC7A6

1193. (reversible) (HMR_4849_REV)
   citrulline [extracellular] => citrulline [cytosol]
   Genes: SLC7A2

1194. HMR_5901
   citrulline [cytosol] + homoserine [extracellular] + Na+ [extracellular] => citrulline [extracellular] + homoserine [cytosol] + Na+ [cytosol]
   Genes: SLC7A6

1195. (reversible) (HMR_5581_REV)
   citrulline [extracellular] + lysine [cytosol] => citrulline [cytosol] + lysine [extracellular]
   Genes: SLC7A6 or SLC7A5

1196. HMR_5906
   citrulline [cytosol] + isoleucine [extracellular] + Na+ [extracellular] => citrulline [extracellular] + isoleucine [cytosol] + Na+ [cytosol]
   Genes: SLC7A6

1197. (reversible) (HMR_5586_REV)
   citrulline [extracellular] + histidine [cytosol] => citrulline [cytosol] + histidine [extracellular]
   Genes: SLC7A6 or SLC7A5

1198. Amino Acid-Polyamine-Organocation (Apc) Tcdb:2.A.3.8.15 (r0946)
   citrulline [cytosol] + ornithine [extracellular] => citrulline [extracellular] + ornithine [cytosol]
   Genes: SLC7A9

1199. Amino Acid-Polyamine-Organocation (Apc) Tcdb:2.A.3.8.15 (reversible) (r0946_REV)
   citrulline [extracellular] + ornithine [cytosol] => citrulline [cytosol] + ornithine [extracellular]
   Genes: SLC7A9

1200. HMR_5094
   ornithine [extracellular] => ornithine [cytosol]
   Genes: SLC7A2 or SLC38A4 or SLC7A1 or SLC7A3

1201. HMR_5844
   Na+ [extracellular] + ornithine [cytosol] + serine [extracellular] => Na+ [cytosol] + ornithine [extracellular] + serine [cytosol]
   Genes: SLC7A6

1202. HMR_5579
   lysine [cytosol] + ornithine [extracellular] => lysine [extracellular] + ornithine [cytosol]
   Genes: SLC7A6 or SLC7A5

1203. HMR_5071
   lysine [extracellular] => lysine [cytosol]
   Genes: SLC7A2 or SLC38A4 or SLC7A1 or SLC7A3

1204. HMR_5827
   glycine [extracellular] + lysine [cytosol] + Na+ [extracellular] => glycine [cytosol] + lysine [extracellular] + Na+ [cytosol]
   Genes: SLC7A6

1205. HMR_5463
   glycine [cytosol] + phenylalanine [extracellular] => glycine [extracellular] + phenylalanine [cytosol]
   Genes: SLC7A5

1206. HMR_5589
   glycine [extracellular] + Na+ [extracellular] + serine [cytosol] => glycine [cytosol] + Na+ [cytosol] + serine [extracellular]
   Genes: SLC7A6 or SLC7A5

1207. HMR_5466
   glycine [cytosol] + leucine [extracellular] => glycine [extracellular] + leucine [cytosol]
   Genes: SLC7A5

1208. HMR_5590
   glycine [extracellular] + methionine [cytosol] + Na+ [extracellular] => glycine [cytosol] + methionine [extracellular] + Na+ [cytosol]
   Genes: SLC7A6 or SLC7A5

1209. HMR_5467
   glycine [cytosol] + proline [extracellular] => glycine [extracellular] + proline [cytosol]
   Genes: SLC7A5

1210. HMR_5591
   glycine [extracellular] + Na+ [extracellular] + tryptophan [cytosol] => glycine [cytosol] + Na+ [cytosol] + tryptophan [extracellular]
   Genes: SLC7A6 or SLC7A5

1211. HMR_5469
   glycine [cytosol] + valine [extracellular] => glycine [extracellular] + valine [cytosol]
   Genes: SLC7A5

1212. HMR_5592
   glycine [extracellular] + Na+ [extracellular] + phenylalanine [cytosol] => glycine [cytosol] + Na+ [cytosol] + phenylalanine [extracellular]
   Genes: SLC7A6 or SLC7A5

1213. HMR_5470
   glycine [cytosol] + threonine [extracellular] => glycine [extracellular] + threonine [cytosol]
   Genes: SLC7A5 or SLC7A10 or SLC3A2

1214. HMR_5593
   glycine [extracellular] + Na+ [extracellular] + tyrosine [cytosol] => glycine [cytosol] + Na+ [cytosol] + tyrosine [extracellular]
   Genes: SLC7A6 or SLC7A5

1215. HMR_5471
   glycine [cytosol] + homoserine [extracellular] => glycine [extracellular] + homoserine [cytosol]
   Genes: SLC7A5

1216. HMR_5594
   cysteine [cytosol] + glycine [extracellular] + Na+ [extracellular] => cysteine [extracellular] + glycine [cytosol] + Na+ [cytosol]
   Genes: SLC7A6 or SLC7A5

1217. HMR_5718
   cysteine [extracellular] + Na+ [extracellular] + valine [cytosol] => cysteine [cytosol] + Na+ [cytosol] + valine [extracellular]
   Genes: SLC7A6

1218. HMR_5556
   cysteine [cytosol] + isoleucine [extracellular] => cysteine [extracellular] + isoleucine [cytosol]
   Genes: SLC7A5

1219. HMR_5719
   cysteine [extracellular] + Na+ [extracellular] + threonine [cytosol] => cysteine [cytosol] + Na+ [cytosol] + threonine [extracellular]
   Genes: SLC7A6 or SLC1A5 or SLC1A4 or SLC7A11

1220. HMR_5639
   cysteine [cytosol] + Na+ [extracellular] + serine [extracellular] => cysteine [extracellular] + Na+ [cytosol] + serine [cytosol]
   Genes: SLC7A6 or SLC1A5 or SLC1A4

1221. HMR_5720
   cysteine [extracellular] + homoserine [cytosol] + Na+ [extracellular] => cysteine [cytosol] + homoserine [extracellular] + Na+ [cytosol]
   Genes: SLC7A6

1222. HMR_5654
   cysteine [cytosol] + methionine [extracellular] + Na+ [extracellular] => cysteine [extracellular] + methionine [cytosol] + Na+ [cytosol]
   Genes: SLC7A6 or SLC7A5

1223. HMR_5721
   cysteine [extracellular] + isoleucine [cytosol] + Na+ [extracellular] => cysteine [cytosol] + isoleucine [extracellular] + Na+ [cytosol]
   Genes: SLC7A6

1224. HMR_5669
   cysteine [cytosol] + Na+ [extracellular] + tryptophan [extracellular] => cysteine [extracellular] + Na+ [cytosol] + tryptophan [cytosol]
   Genes: SLC7A6 or SLC7A5

1225. HMR_5867
   cysteine [extracellular] + lysine [cytosol] + Na+ [extracellular] => cysteine [cytosol] + lysine [extracellular] + Na+ [cytosol]
   Genes: SLC7A6

1226. HMR_5684
   cysteine [cytosol] + Na+ [extracellular] + phenylalanine [extracellular] => cysteine [extracellular] + Na+ [cytosol] + phenylalanine [cytosol]
   Genes: SLC7A6

1227. HMR_5869
   cysteine [extracellular] + Na+ [extracellular] + ornithine [cytosol] => cysteine [cytosol] + Na+ [cytosol] + ornithine [extracellular]
   Genes: SLC7A6

1228. HMR_5699
   cysteine [cytosol] + Na+ [extracellular] + tyrosine [extracellular] => cysteine [extracellular] + Na+ [cytosol] + tyrosine [cytosol]
   Genes: SLC7A6

1229. HMR_5870
   cysteine [extracellular] + histidine [cytosol] + Na+ [extracellular] => cysteine [cytosol] + histidine [extracellular] + Na+ [cytosol]
   Genes: SLC7A6

1230. HMR_5730
   cysteine [cytosol] + leucine [extracellular] + Na+ [extracellular] => cysteine [extracellular] + leucine [cytosol] + Na+ [cytosol]
   Genes: SLC7A6

1231. HMR_6377
   cysteine [extracellular] + Na+ [extracellular] => cysteine [cytosol] + Na+ [cytosol]
   Genes: SLC6A15 or SLC1A5 or SLC1A4 or SLC38A4 or SLC6A19

1232. HMR_5745
   cysteine [cytosol] + Na+ [extracellular] + proline [extracellular] => cysteine [extracellular] + Na+ [cytosol] + proline [cytosol]
   Genes: SLC7A6

1233. HMR_9599
   chloride [extracellular] + cysteine [extracellular] + 2 Na+ [extracellular] => chloride [cytosol] + cysteine [cytosol] + 2 Na+ [cytosol]
   Genes: SLC6A9

1234. HMR_5775
   cysteine [cytosol] + Na+ [extracellular] + valine [extracellular] => cysteine [extracellular] + Na+ [cytosol] + valine [cytosol]
   Genes: SLC7A6

1235. L-Cysteine/L-Glutamine Reversible Exchanger (CYSGLUexR)
   cysteine [extracellular] + glutamine [cytosol] => cysteine [cytosol] + glutamine [extracellular]
   Genes: SLC7A5 or SLC7A10 or SLC3A2

1236. HMR_5790
   cysteine [cytosol] + Na+ [extracellular] + threonine [extracellular] => cysteine [extracellular] + Na+ [cytosol] + threonine [cytosol]
   Genes: SLC7A6 or SLC1A5 or SLC1A4

1237. Amino Acid-Polyamine-Organocation (Apc) Tcdb:2.A.3.8.1 (r1636)
   cysteine [extracellular] + proline [cytosol] => cysteine [cytosol] + proline [extracellular]
   Genes: SLC7A5

1238. HMR_5805
   cysteine [cytosol] + homoserine [extracellular] + Na+ [extracellular] => cysteine [extracellular] + homoserine [cytosol] + Na+ [cytosol]
   Genes: SLC7A6

1239. Amino Acid-Polyamine-Organocation (Apc) Tcdb:2.A.3.8.1 (r1638)
   cysteine [extracellular] + valine [cytosol] => cysteine [cytosol] + valine [extracellular]
   Genes: SLC7A5

1240. HMR_5820
   cysteine [cytosol] + isoleucine [extracellular] + Na+ [extracellular] => cysteine [extracellular] + isoleucine [cytosol] + Na+ [cytosol]
   Genes: SLC7A6

1241. Amino Acid-Polyamine-Organocation (Apc) Tcdb:2.A.3.8.1 (r1639)
   cysteine [extracellular] + threonine [cytosol] => cysteine [cytosol] + threonine [extracellular]
   Genes: SLC7A5

1242. HMR_5915
   cysteine [cytosol] + lysine [extracellular] => cysteine [extracellular] + lysine [cytosol]
   Genes: SLC7A9 or SLC7A6 or SLC3A1

1243. Amino Acid-Polyamine-Organocation (Apc) Tcdb:2.A.3.8.1 (r1640)
   cysteine [extracellular] + homoserine [cytosol] => cysteine [cytosol] + homoserine [extracellular]
   Genes: SLC7A5

1244. HMR_5947
   cysteine [cytosol] + ornithine [extracellular] => cysteine [extracellular] + ornithine [cytosol]
   Genes: SLC7A9 or SLC7A6 or SLC3A1

1245. Amino Acid-Polyamine-Organocation (Apc) Tcdb:2.A.3.8.1 (r1641)
   cysteine [extracellular] + isoleucine [cytosol] => cysteine [cytosol] + isoleucine [extracellular]
   Genes: SLC7A5

1246. HMR_5963
   cysteine [cytosol] + histidine [extracellular] => cysteine [extracellular] + histidine [cytosol]
   Genes: SLC7A9 or SLC7A6 or SLC3A1

1247. Transport of L-Cysteine and L-Phenylalanine l by Lat2 (CYSPHELAT2tc)
   cysteine [extracellular] + phenylalanine [cytosol] => cysteine [cytosol] + phenylalanine [extracellular]
   Genes: SLC7A8 or SLC3A2

1248. (reversible) (HMR_5552_REV)
   asparagine [extracellular] + cysteine [cytosol] => asparagine [cytosol] + cysteine [extracellular]
   Genes: SLC7A5

1249. Transport of L-Cysteine with Symport of Sodium And Antiport of Proton by Snat5 Transporter (CYSSNAT5tc)
   cysteine [extracellular] + H+ [cytosol] + Na+ [extracellular] => cysteine [cytosol] + H+ [extracellular] + Na+ [cytosol]
   Genes: SLC38A5

1250. L-Cysteine/L-Glutamine Reversible Exchanger (reversible) (CYSGLUexR_REV)
   cysteine [cytosol] + glutamine [extracellular] => cysteine [extracellular] + glutamine [cytosol]
   Genes: SLC7A5 or SLC7A10 or SLC3A2

1251. Cysteine Transport by B0At3 (CYSB0AT3tc)
   chloride [extracellular] + cysteine [extracellular] + Na+ [extracellular] => chloride [cytosol] + cysteine [cytosol] + Na+ [cytosol]
   Genes: SLC6A18 or CLTRN

1252. Amino Acid-Polyamine-Organocation (Apc) Tcdb:2.A.3.8.1 (reversible) (r1636_REV)
   cysteine [cytosol] + proline [extracellular] => cysteine [extracellular] + proline [cytosol]
   Genes: SLC7A5

1253. (reversible) (HMR_5465_REV)
   cysteine [extracellular] + glycine [cytosol] => cysteine [cytosol] + glycine [extracellular]
   Genes: SLC7A8 or SLC7A5 or SLC3A2

1254. Amino Acid-Polyamine-Organocation (Apc) Tcdb:2.A.3.8.1 (reversible) (r1638_REV)
   cysteine [cytosol] + valine [extracellular] => cysteine [extracellular] + valine [cytosol]
   Genes: SLC7A5

1255. (reversible) (HMR_5492_REV)
   cysteine [extracellular] + glutamine [cytosol] => cysteine [cytosol] + glutamine [extracellular]
   Genes: SLC7A5 or SLC7A10 or SLC3A2

1256. Amino Acid-Polyamine-Organocation (Apc) Tcdb:2.A.3.8.1 (reversible) (r1639_REV)
   cysteine [cytosol] + threonine [extracellular] => cysteine [extracellular] + threonine [cytosol]
   Genes: SLC7A5

1257. (reversible) (HMR_5504_REV)
   cysteine [extracellular] + serine [cytosol] => cysteine [cytosol] + serine [extracellular]
   Genes: SLC7A5

1258. Amino Acid-Polyamine-Organocation (Apc) Tcdb:2.A.3.8.1 (reversible) (r1640_REV)
   cysteine [cytosol] + homoserine [extracellular] => cysteine [extracellular] + homoserine [cytosol]
   Genes: SLC7A5

1259. (reversible) (HMR_5515_REV)
   cysteine [extracellular] + methionine [cytosol] => cysteine [cytosol] + methionine [extracellular]
   Genes: SLC7A5

1260. Amino Acid-Polyamine-Organocation (Apc) Tcdb:2.A.3.8.1 (reversible) (r1641_REV)
   cysteine [cytosol] + isoleucine [extracellular] => cysteine [extracellular] + isoleucine [cytosol]
   Genes: SLC7A5

1261. (reversible) (HMR_5525_REV)
   cysteine [extracellular] + tryptophan [cytosol] => cysteine [cytosol] + tryptophan [extracellular]
   Genes: SLC7A5

1262. Transport of L-Cysteine with Symport of Sodium And Antiport of Proton by Snat5 Transporter (reversible) (CYSSNAT5tc_REV)
   cysteine [cytosol] + H+ [extracellular] + Na+ [cytosol] => cysteine [extracellular] + H+ [cytosol] + Na+ [extracellular]
   Genes: SLC38A5

1263. (reversible) (HMR_5534_REV)
   cysteine [extracellular] + phenylalanine [cytosol] => cysteine [cytosol] + phenylalanine [extracellular]
   Genes: SLC7A5 or ABCA1

1264. HMR_5319
   Na+ [extracellular] + phenylalanine [extracellular] => Na+ [cytosol] + phenylalanine [cytosol]
   Genes: SLC7A2 or SLC38A1 or SLC38A2 or SLC38A4 or SLC7A1 or SLC7A3 or SLC6A19

1265. HMR_5082
   phenylalanine [cytosol] => phenylalanine [extracellular]
   Genes: SLC7A2 or SLC7A8 or SLC7A5 or SLC16A10 or SLC36A1 or SLC7A1 or SLC43A1 or SLC7A7 or SLC7A3 or SLC43A2 or SLC3A2

1266. HMR_5513
   methionine [cytosol] + phenylalanine [extracellular] => methionine [extracellular] + phenylalanine [cytosol]
   Genes: SLC7A5

1267. HMR_5324
   methionine [extracellular] + Na+ [extracellular] => methionine [cytosol] + Na+ [cytosol]
   Genes: SLC6A15 or SLC38A1 or SLC38A2 or SLC38A4 or SLC6A19 or SLC22A5

1268. HMR_5073
   methionine [cytosol] => methionine [extracellular]
   Genes: SLC7A2 or SLC7A8 or SLC7A5 or SLC36A1 or SLC7A1 or SLC43A1 or SLC7A7 or SLC7A3 or SLC43A2 or SLC3A2

1269. HMR_5516
   leucine [cytosol] + methionine [extracellular] => leucine [extracellular] + methionine [cytosol]
   Genes: SLC7A5 or SLC3A2

1270. HMR_5315
   leucine [extracellular] + Na+ [extracellular] => leucine [cytosol] + Na+ [cytosol]
   Genes: SLC7A2 or SLC6A15 or SLC38A1 or SLC38A2 or SLC38A4 or SLC7A1 or SLC7A3 or SLC3A2 or SLC6A19

1271. HMR_5085
   leucine [cytosol] => leucine [extracellular]
   Genes: SLC7A2 or SLC7A8 or SLC7A5 or SLC36A1 or SLC7A1 or SLC43A1 or SLC7A7 or SLC7A3 or SLC43A2 or SLC3A2

1272. HMR_5561
   homoserine [cytosol] + leucine [extracellular] => homoserine [extracellular] + leucine [cytosol]
   Genes: SLC7A5

1273. HMR_5797
   glycine [cytosol] + homoserine [extracellular] + Na+ [extracellular] => glycine [extracellular] + homoserine [cytosol] + Na+ [cytosol]
   Genes: SLC7A6

1274. HMR_5595
   glycine [extracellular] + leucine [cytosol] + Na+ [extracellular] => glycine [cytosol] + leucine [extracellular] + Na+ [cytosol]
   Genes: SLC7A6 or SLC7A5

1275. HMR_5472
   glycine [cytosol] + isoleucine [extracellular] => glycine [extracellular] + isoleucine [cytosol]
   Genes: SLC7A5

1276. HMR_5596
   glycine [extracellular] + Na+ [extracellular] + proline [cytosol] => glycine [cytosol] + Na+ [cytosol] + proline [extracellular]
   Genes: SLC7A6 or SLC7A5

1277. HMR_5632
   glycine [cytosol] + Na+ [extracellular] + serine [extracellular] => glycine [extracellular] + Na+ [cytosol] + serine [cytosol]
   Genes: SLC7A6 or SLC7A5

1278. HMR_5598
   glycine [extracellular] + Na+ [extracellular] + valine [cytosol] => glycine [cytosol] + Na+ [cytosol] + valine [extracellular]
   Genes: SLC7A6 or SLC7A5

1279. HMR_5647
   glycine [cytosol] + methionine [extracellular] + Na+ [extracellular] => glycine [extracellular] + methionine [cytosol] + Na+ [cytosol]
   Genes: SLC7A6 or SLC7A5

1280. HMR_5599
   glycine [extracellular] + Na+ [extracellular] + threonine [cytosol] => glycine [cytosol] + Na+ [cytosol] + threonine [extracellular]
   Genes: SLC7A6 or SLC7A5

1281. HMR_5662
   glycine [cytosol] + Na+ [extracellular] + tryptophan [extracellular] => glycine [extracellular] + Na+ [cytosol] + tryptophan [cytosol]
   Genes: SLC7A6 or SLC7A5

1282. HMR_5600
   glycine [extracellular] + homoserine [cytosol] + Na+ [extracellular] => glycine [cytosol] + homoserine [extracellular] + Na+ [cytosol]
   Genes: SLC7A6 or SLC7A5

1283. HMR_5677
   glycine [cytosol] + Na+ [extracellular] + phenylalanine [extracellular] => glycine [extracellular] + Na+ [cytosol] + phenylalanine [cytosol]
   Genes: SLC7A6

1284. HMR_5601
   glycine [extracellular] + isoleucine [cytosol] + Na+ [extracellular] => glycine [cytosol] + isoleucine [extracellular] + Na+ [cytosol]
   Genes: SLC7A6 or SLC7A5

1285. HMR_5692
   glycine [cytosol] + Na+ [extracellular] + tyrosine [extracellular] => glycine [extracellular] + Na+ [cytosol] + tyrosine [cytosol]
   Genes: SLC7A6

1286. HMR_5830
   glycine [extracellular] + histidine [cytosol] + Na+ [extracellular] => glycine [cytosol] + histidine [extracellular] + Na+ [cytosol]
   Genes: SLC7A6

1287. HMR_5722
   glycine [cytosol] + leucine [extracellular] + Na+ [extracellular] => glycine [extracellular] + leucine [cytosol] + Na+ [cytosol]
   Genes: SLC7A6

1288. HMR_6371
   glycine [extracellular] + H+ [extracellular] => glycine [cytosol] + H+ [cytosol]
   Genes: SLC36A1 or SLC36A4 or SLC36A3 or SLC36A2

1289. HMR_5737
   glycine [cytosol] + Na+ [extracellular] + proline [extracellular] => glycine [extracellular] + Na+ [cytosol] + proline [cytosol]
   Genes: SLC7A6

1290. HMR_7644
   D-alanine [cytosol] + glycine [extracellular] => D-alanine [extracellular] + glycine [cytosol]
   Genes: SLC7A10 or SLC3A2

1291. HMR_7645
   D-alanine [extracellular] + H+ [extracellular] => D-alanine [cytosol] + H+ [cytosol]
   Genes: SLC36A1

1292. HMR_7643
   D-alanine [cytosol] + glutamine [extracellular] => D-alanine [extracellular] + glutamine [cytosol]
   Genes: SLC7A10 or SLC3A2

1293. HMR_9190
   D-alanine [extracellular] => D-alanine [cytosol]
   Genes: SLC7A10 or SLC3A2

1294. L-Alanine/Glutamine Reversible Antiport (reversible) (ALADGLNexR_REV)
   D-alanine [cytosol] + glutamine [extracellular] => D-alanine [extracellular] + glutamine [cytosol]
   Genes: SLC7A10 or SLC3A2

1295. L-Alanine/Glutamine Reversible Antiport (ALADGLNexR)
   D-alanine [extracellular] + glutamine [cytosol] => D-alanine [cytosol] + glutamine [extracellular]
   Genes: SLC7A10 or SLC3A2

1296. D-Alanine/Glycine Reversible Antiport (reversible) (ALADGLYexR_REV)
   D-alanine [cytosol] + glycine [extracellular] => D-alanine [extracellular] + glycine [cytosol]
   Genes: SLC7A10 or SLC3A2

1297. D-Alanine/Glycine Reversible Antiport (ALADGLYexR)
   D-alanine [extracellular] + glycine [cytosol] => D-alanine [cytosol] + glycine [extracellular]
   Genes: SLC7A10 or SLC3A2

1298. HMR_8734
   D-serine [cytosol] + glycine [extracellular] => D-serine [extracellular] + glycine [cytosol]
   Genes: SLC7A10 or SLC3A2

1299. HMR 9191 (HMR_9191)
   D-serine [extracellular] => D-serine [cytosol]
   Genes: SLC7A10 or SLC3A2

1300. HMR_8733
   D-serine [cytosol] + glutamine [extracellular] => D-serine [extracellular] + glutamine [cytosol]
   Genes: SLC7A10 or SLC3A2

1301. D-Serine/Glutamine Reversible Antiport (SERDGLNexR), EC 3.3.1.1
   D-serine [extracellular] + glutamine [cytosol] => D-serine [cytosol] + glutamine [extracellular]
   Genes: SLC7A10 or SLC3A2

1302. D-Serine/Glutamine Reversible Antiport (reversible) (SERDGLNexR_REV), EC 3.3.1.1
   D-serine [cytosol] + glutamine [extracellular] => D-serine [extracellular] + glutamine [cytosol]
   Genes: SLC7A10 or SLC3A2

1303. D-Serine/Glycine Reversible Antiport (SERDGLYexR)
   D-serine [extracellular] + glycine [cytosol] => D-serine [cytosol] + glycine [extracellular]
   Genes: SLC7A10 or SLC3A2

1304. D-Serine/Glycine Reversible Antiport (reversible) (SERDGLYexR_REV)
   D-serine [cytosol] + glycine [extracellular] => D-serine [extracellular] + glycine [cytosol]
   Genes: SLC7A10 or SLC3A2

1305. (reversible) (HMR_8733_REV)
   D-serine [extracellular] + glutamine [cytosol] => D-serine [cytosol] + glutamine [extracellular]
   Genes: SLC7A10 or SLC3A2

1306. HMR_6380
   glutamine [extracellular] + H+ [cytosol] + Na+ [extracellular] => glutamine [cytosol] + H+ [extracellular] + Na+ [cytosol]
   Genes: SLC38A5 or SLC38A1 or SLC38A2 or SLC38A4

1307. HMR_5724
   glutamine [cytosol] + leucine [extracellular] + Na+ [extracellular] => glutamine [extracellular] + leucine [cytosol] + Na+ [cytosol]
   Genes: SLC7A6

1308. Amino Acid-Polyamine-Organocation (Apc) Tcdb:2.A.3.8.1 (r1573)
   glutamine [extracellular] + methionine [cytosol] => glutamine [cytosol] + methionine [extracellular]
   Genes: SLC7A5

1309. HMR_5739
   glutamine [cytosol] + Na+ [extracellular] + proline [extracellular] => glutamine [extracellular] + Na+ [cytosol] + proline [cytosol]
   Genes: SLC7A6

1310. Amino Acid-Polyamine-Organocation (Apc) Tcdb:2.A.3.8.1 (r1574)
   glutamine [extracellular] + tryptophan [cytosol] => glutamine [cytosol] + tryptophan [extracellular]
   Genes: SLC7A5

1311. HMR_5769
   glutamine [cytosol] + Na+ [extracellular] + valine [extracellular] => glutamine [extracellular] + Na+ [cytosol] + valine [cytosol]
   Genes: SLC7A6

1312. Amino Acid-Polyamine-Organocation (Apc) Tcdb:2.A.3.8.1 (r1575)
   glutamine [extracellular] + phenylalanine [cytosol] => glutamine [cytosol] + phenylalanine [extracellular]
   Genes: SLC7A5

1313. HMR_5784
   glutamine [cytosol] + Na+ [extracellular] + threonine [extracellular] => glutamine [extracellular] + Na+ [cytosol] + threonine [cytosol]
   Genes: SLC7A6 or SLC1A5

1314. Amino Acid-Polyamine-Organocation (Apc) Tcdb:2.A.3.8.1 (r1576)
   glutamine [extracellular] + tyrosine [cytosol] => glutamine [cytosol] + tyrosine [extracellular]
   Genes: SLC7A5

1315. HMR_5799
   glutamine [cytosol] + homoserine [extracellular] + Na+ [extracellular] => glutamine [extracellular] + homoserine [cytosol] + Na+ [cytosol]
   Genes: SLC7A6

1316. Amino Acid-Polyamine-Organocation (Apc) Tcdb:2.A.3.8.1 (r1578)
   glutamine [extracellular] + leucine [cytosol] => glutamine [cytosol] + leucine [extracellular]
   Genes: SLC7A5

1317. HMR_5814
   glutamine [cytosol] + isoleucine [extracellular] + Na+ [extracellular] => glutamine [extracellular] + isoleucine [cytosol] + Na+ [cytosol]
   Genes: SLC7A6